Gut microbiome atlas model msp_0041: Lipopolysaccharide biosynthesis
Organism: Prevotella copri 1 (metagenomic species pangenome msp_0041)
17 reactions.
The model file names no subsystems; reactions are grouped by the subsystem or pathway that their identifiers have in BiGG, VMH, KEGG or MetaCyc, so a group may be only a fragment of its pathway.

reaction | equation | compartment | EC | gene rule | PMID
2-Dehydro-3-deoxy-D-octonate-8-phosphate | H2O + Phosphoenolpyruvate + D-Arabinose5-phosphate → Phosphate + H+ + 3-Deoxy-D-manno-octulosonate8-phosphate | cytosol | 2.5.1.55, 4.1.2.16 | - | -
3-Deoxy-D-manno-octulosonate-8-phosphate 8-phosphohydrolase | H2O + 3-Deoxy-D-manno-octulosonate8-phosphate → Phosphate + H+ + KDO | cytosol | 3.1.3.45 | - | -
CTP:3-deoxy-D-manno-octulosonate cytidylyltransferase | CTP + KDO → PPi + CMP-KDO | cytosol | 2.7.7.38 | - | -
3-deoxy-D-manno-octulosonic acid transferase | CMP-KDO + Lipid IV(A) ⇌ CMP + KDO-lipid IV(A) | cytosol | 2.-.-.- | - | -
3-deoxy-D-manno-octulosonic acid transferase | CMP-KDO + KDO-lipid IV(A) ⇌ CMP + kdo2-lipid iva | cytosol | 2.-.-.- | - | -
Endotoxin Synthesis (lauroyl transferase) | kdo2-lipid iva + Dodecanoyl-ACP → Lauroyl-KDO2-lipid IV(A) + ACP | cytosol | 2.3.1.- | - | -
Endotoxin Synthesis (myristoyl transferase) | Lauroyl-KDO2-lipid IV(A) + Myristoyl-ACP → kdo2-lipid a + ACP | cytosol | 2.3.1.- | - | -
sedoheptulose 7-phosphate isomerase | Sedoheptulose7-phosphate ⇌ D-Glycero-D-manno-heptose7-phosphate | cytosol | 5.-.-.- | - | -
D-glycero-D-manno-heptose 7-phosphate kinase | ATP + D-Glycero-D-manno-heptose7-phosphate → ADP + D-Glycero-D-manno-heptose1-7-bisphosphate | cytosol | 2.7.-.-, 2.7.1.- | - | -
D-glycero-D-manno-heptose 1,7-bisphosphate phosphatase | H2O + D-Glycero-D-manno-heptose1-7-bisphosphate → Phosphate + H+ + D-Glycero-D-manno-heptose1-phosphate | cytosol | 3.1.-.- | - | -
D-glycero-D-manno-hepose 1-phosphate adenyltransferase | ATP + D-Glycero-D-manno-heptose1-phosphate ⇌ PPi + ADP-D-glycero-D-manno-heptose | cytosol | 2.7.-.-, 2.7.7.- | - | -
(R)-3-Hydroxytetradecanoly-[acyl-carrier-protein]:UDP-N-acetyl- | UDP-N-acetylglucosamine + HMA → UDP-3-O-(beta-hydroxymyristoyl)-N-acetylglucosamine + ACP | cytosol | 2.3.1.129 | - | -
UDP-3-O-acetylglucosamine deacetylase | H2O + UDP-3-O-(beta-hydroxymyristoyl)-N-acetylglucosamine → Acetate + UDP-3-O-(beta-hydroxymyristoyl)-D-glucosamine | cytosol | 3.5.1.- | - | -
UDP-3-O-(3-hydroxymyristoyl)glucosamine acyltransferase | UDP-3-O-(beta-hydroxymyristoyl)-D-glucosamine + HMA → H+ + UDP-2,3-bis(3-hydroxytetradecanoyl)glucosamine + ACP | cytosol | 2.3.1.- | - | -
UDP-2,3-bis(3-hydroxytetradecanoyl)glucosamine diphosphatase | H2O + UDP-2,3-bis(3-hydroxytetradecanoyl)glucosamine → UMP + Lipid X | cytosol | 3.6.1.- | - | -
UDP-2,3-bis(3-hydroxytetradecanoyl)-beta-D-glucosamine:2,3-bis-(3- | UDP-2,3-bis(3-hydroxytetradecanoyl)glucosamine + Lipid X ⇌ UDP + Lipid A disaccharide | cytosol | 2.4.1.182 | - | -
ATP:2,3,2',3'-tetrakis(3-hydroxytetradecanoyl)-D-glucosaminyl-beta- | ATP + Lipid A disaccharide → ADP + Lipid IV(A) | cytosol | 2.7.1.130 | - | -